Pathway: Carbon metabolism - Laceyella sacchari
KEGG pathway lfb01200
Organism: Laceyella sacchari (Prokaryotes > Bacteria > Bacilli > Laceyella)
The steps and any description are KEGG's general ones. This genome's genes are matched to them by orthology.
Class: Pathway map

Carbon metabolism is the most basic aspect of life. This map presents an overall view of central carbon metabolism, where the number of carbons is shown for each compound denoted by a circle, excluding a cofactor (CoA, CoM, THF, or THMPT) that is replaced by an asterisk. The map contains carbon utilization pathways of glycolysis (map00010), pentose phosphate pathway (map00030), and citrate cycle (map00020), and six known carbon fixation pathways (map00710 and map00720) as well as some pathways of methane metabolism (map00680). The six carbon fixation pathways are: (1) reductive pentose phosphate cycle (Calvin cycle) in plants and cyanobacteria that perform oxygenic photosynthesis, (2) reductive citrate cycle in photosynthetic green sulfur bacteria and some chemolithoautotrophs, (3) 3-hydroxypropionate bi-cycle in photosynthetic green nonsulfur bacteria, two variants of 4-hydroxybutyrate pathways in Crenarchaeota called (4) hydroxypropionate-hydroxybutyrate cycle and (5) dicarboxylate-hydroxybutyrate cycle, and (6) reductive acetyl-CoA pathway in methanogenic bacteria.

Glycolysis (Embden-Meyerhof pathway), glucose => pyruvate (module M00001, complete in this genome):
Step 1: alpha-D-Glucose => alpha-D-Glucose 6-phosphate. ATP + alpha-D-Glucose <=> ADP + alpha-D-Glucose 6-phosphate (R01786, EC 2.7.1.2). Catalysed by glucokinase: C1X05_09300, C1X05_15375.
Step 2: alpha-D-Glucose 6-phosphate <=> D-Fructose 6-phosphate (R13199, EC 5.3.1.9). Catalysed by glucose-6-phosphate isomerase: C1X05_11100.
Step 3: D-Fructose 6-phosphate => D-Fructose 1,6-bisphosphate. ATP + D-Fructose 6-phosphate <=> ADP + D-Fructose 1,6-bisphosphate (R00756, EC 2.7.1.11). Catalysed by 6-phosphofructokinase 1: pfkA (C1X05_04870).
Step 4: D-Fructose 1,6-bisphosphate <=> Glycerone phosphate + D-Glyceraldehyde 3-phosphate (R01068, EC 4.1.2.13). Catalysed by fructose-bisphosphate aldolase, class II: fba (C1X05_16275).
Step 5: Glycerone phosphate <=> D-Glyceraldehyde 3-phosphate. D-Glyceraldehyde 3-phosphate <=> Glycerone phosphate (R01015, EC 5.3.1.1). Catalysed by triosephosphate isomerase (TIM): C1X05_15255.
Step 6: D-Glyceraldehyde 3-phosphate <=> 3-Phospho-D-glyceroyl phosphate. D-Glyceraldehyde 3-phosphate + Orthophosphate + NAD+ <=> 3-Phospho-D-glyceroyl phosphate + NADH + H+ (R01061, EC 1.2.1.12, 1.2.1.59). Catalysed by glyceraldehyde 3-phosphate dehydrogenase (phosphorylating): gap (C1X05_15265); glyceraldehyde-3-phosphate dehydrogenase (NAD(P)+) (phosphorylating): C1X05_04980. Alternatively: D-Glyceraldehyde 3-phosphate + Orthophosphate + NADP+ <=> 3-Phospho-D-glyceroyl phosphate + NADPH + H+ (R01063, EC 1.2.1.59). Catalysed by glyceraldehyde-3-phosphate dehydrogenase (NAD(P)+) (phosphorylating): C1X05_04980.
Step 7: 3-Phospho-D-glyceroyl phosphate <=> 3-Phospho-D-glycerate. ATP + 3-Phospho-D-glycerate <=> ADP + 3-Phospho-D-glyceroyl phosphate (R01512, EC 2.7.2.3). Catalysed by phosphoglycerate kinase: pgk (C1X05_15260).
Step 8: 3-Phospho-D-glycerate <=> 2-Phospho-D-glycerate. 2-Phospho-D-glycerate <=> 3-Phospho-D-glycerate (R01518, EC 5.4.2.11, 5.4.2.12). Catalysed by 2,3-bisphosphoglycerate-dependent phosphoglycerate mutase: C1X05_09735; 2,3-bisphosphoglycerate-independent phosphoglycerate mutase: C1X05_14325, C1X05_15250.
Step 9: 2-Phospho-D-glycerate <=> Phosphoenolpyruvate. 2-Phospho-D-glycerate <=> Phosphoenolpyruvate + H2O (R00658, EC 4.2.1.11). Catalysed by enolase 1/2/3: C1X05_15245.
Step 10: Phosphoenolpyruvate => Pyruvate. ATP + Pyruvate <=> ADP + Phosphoenolpyruvate (R00200, EC 2.7.1.40). Catalysed by pyruvate kinase: pyk (C1X05_04875).

Citrate cycle (TCA cycle, Krebs cycle) (module M00009, complete in this genome):
Step 1: Acetyl-CoA + Oxaloacetate <=> Citrate. Citrate + CoA <=> Acetyl-CoA + H2O + Oxaloacetate (R00351, EC 2.3.3.1, 2.3.3.5). Catalysed by citrate synthase: C1X05_04895.
Step 2: Citrate => Isocitrate. Citrate <=> cis-Aconitate + H2O (R01325, EC 4.2.1.3). Catalysed by aconitate hydratase: acnA (C1X05_13755). Then: Isocitrate <=> cis-Aconitate + H2O (R01900, EC 4.2.1.3). Catalysed by aconitate hydratase: acnA. Alternatively: Citrate <=> Isocitrate (R01324, EC 4.2.1.3). Catalysed by aconitate hydratase: acnA.
Step 3: Isocitrate => 2-Oxoglutarate. Isocitrate + NADP+ <=> Oxalosuccinate + NADPH + H+ (R01899, EC 1.1.1.42). Catalysed by isocitrate dehydrogenase: C1X05_04900. Then: Oxalosuccinate <=> 2-Oxoglutarate + CO2 (R00268, EC 1.1.1.42). Catalysed by isocitrate dehydrogenase: C1X05_04900. Alternatively: Isocitrate + NADP+ <=> 2-Oxoglutarate + CO2 + NADPH + H+ (R00267, EC 1.1.1.42). Catalysed by isocitrate dehydrogenase: C1X05_04900. Alternatively: Isocitrate + NAD+ <=> 2-Oxoglutarate + CO2 + NADH + H+ (R00709, EC 1.1.1.41). Catalysed by isocitrate dehydrogenase (NAD+): C1X05_13160.
Step 4: 2-Oxoglutarate + Enzyme N6-(lipoyl)lysine => [Dihydrolipoyllysine-residue succinyltransferase] S-succinyldihydrolipoyllysine. Reaction R00621 then R03316 or R01700. No gene is listed for this step.
Step 5: [Dihydrolipoyllysine-residue succinyltransferase] S-succinyldihydrolipoyllysine => Succinyl-CoA + Enzyme N6-(dihydrolipoyl)lysine. Reaction R02570. No gene is listed for this step.
Step 6: Enzyme N6-(dihydrolipoyl)lysine => Enzyme N6-(lipoyl)lysine. Enzyme N6-(dihydrolipoyl)lysine + NAD+ <=> Enzyme N6-(lipoyl)lysine + NADH + H+ (R07618, EC 1.8.1.4). Catalysed by dihydrolipoyl dehydrogenase: lpdA (C1X05_06725), lpdA (C1X05_13825).
- Alternative to steps 4-5: 2-Oxoglutarate <=> Succinyl-CoA. 2 Reduced ferredoxin + Succinyl-CoA + CO2 + 2 H+ <=> 2 Oxidized ferredoxin + 2-Oxoglutarate + CoA (R01197, EC 1.2.7.11, 1.2.7.3). Catalysed by 2-oxoglutarate/2-oxoacid ferredoxin oxidoreductase subunit alpha: C1X05_09520; 2-oxoglutarate/2-oxoacid ferredoxin oxidoreductase subunit beta: C1X05_09515.
Step 7: Succinyl-CoA <=> Succinate. ATP + Succinate + CoA <=> ADP + Orthophosphate + Succinyl-CoA (R00405, EC 6.2.1.5). Catalysed by succinyl-CoA synthetase alpha subunit: C1X05_10335; succinyl-CoA synthetase beta subunit: C1X05_10340.
Step 8: Succinate <=> Fumarate. Quinone + Succinate <=> Hydroquinone + Fumarate (R02164, EC 1.3.5.1). Catalysed by succinate dehydrogenase flavoprotein subunit: C1X05_05405; succinate dehydrogenase iron-sulfur subunit: C1X05_05410; succinate dehydrogenase cytochrome b subunit: C1X05_05400.
Step 9: Fumarate <=> (S)-Malate. (S)-Malate <=> Fumarate + H2O (R01082, EC 4.2.1.2). Catalysed by fumarate hydratase, class I: C1X05_05425.
Step 10: (S)-Malate => Oxaloacetate. (S)-Malate + NAD+ <=> Oxaloacetate + NADH + H+ (R00342, EC 1.1.1.37). Catalysed by malate dehydrogenase: mdh (C1X05_04905). Alternatively: (S)-Malate + Quinone <=> Oxaloacetate + Hydroquinone (R00361, EC 1.1.5.4). Catalysed by malate dehydrogenase (quinone): C1X05_12385.

Pentose phosphate pathway, non-oxidative phase, fructose-6P => ribose-5P (module M00007, complete in this genome):
Step 1: D-Fructose 6-phosphate + D-Glyceraldehyde 3-phosphate <=> D-Erythrose 4-phosphate + D-Xylulose 5-phosphate (R01067, EC 2.2.1.1). Catalysed by transketolase: tkt (C1X05_12620).
Step 2: D-Erythrose 4-phosphate + D-Fructose 6-phosphate <=> Sedoheptulose 7-phosphate + D-Glyceraldehyde 3-phosphate. Sedoheptulose 7-phosphate + D-Glyceraldehyde 3-phosphate <=> D-Erythrose 4-phosphate + D-Fructose 6-phosphate (R08575, EC 2.2.1.2). Catalysed by transaldolase: fsa (C1X05_16270).
Step 3: Sedoheptulose 7-phosphate + D-Glyceraldehyde 3-phosphate <=> D-Ribose 5-phosphate + D-Xylulose 5-phosphate (R01641, EC 2.2.1.1). Catalysed by transketolase: tkt.
Step 4: D-Xylulose 5-phosphate <=> D-Ribulose 5-phosphate. D-Ribulose 5-phosphate <=> D-Xylulose 5-phosphate (R01529, EC 5.1.3.1). Catalysed by ribulose-phosphate 3-epimerase: C1X05_10980.
Step 5: D-Ribulose 5-phosphate <=> D-Ribose 5-phosphate. D-Ribose 5-phosphate <=> D-Ribulose 5-phosphate (R01056, EC 5.3.1.6). Catalysed by ribose 5-phosphate isomerase B: rpiB (C1X05_16200).

Glyoxylate cycle (module M00012, complete in this genome):
Step 1: Acetyl-CoA + Oxaloacetate <=> Citrate. Reaction R00351 (C1X05_04895), as in step 1 of module M00009.
Step 2: Citrate => cis-Aconitate. Reaction R01325 (acnA), as in step 2 of module M00009.
Step 3: cis-Aconitate => Isocitrate. Reaction R01900 (acnA), as in step 2 of module M00009.
Step 4: Isocitrate => Glyoxylate. Isocitrate <=> Succinate + Glyoxylate (R00479, EC 4.1.3.1). Catalysed by isocitrate/methylisocitrate lyase: C1X05_09750.
Step 5: Acetyl-CoA + Glyoxylate <=> (S)-Malate. (S)-Malate + CoA <=> Acetyl-CoA + H2O + Glyoxylate (R00472, EC 2.3.3.9). Catalysed by malate synthase: C1X05_09745.
Step 6: (S)-Malate <=> Oxaloacetate. Reaction R00342 (mdh), as in step 10 of module M00009.

Glycine cleavage system (module M00621, complete in this genome):
Step 1: Glycine + Lipoylprotein <=> [Protein]-S8-aminomethyldihydrolipoyllysine + CO2 (R03425, EC 1.4.4.2). Catalysed by glycine cleavage system P protein (glycine dehydrogenase) subunit 1: C1X05_06405; glycine cleavage system P protein (glycine dehydrogenase) subunit 2: C1X05_06410.
Step 2: [Protein]-S8-aminomethyldihydrolipoyllysine + Tetrahydrofolate <=> Dihydrolipoylprotein + 5,10-Methylenetetrahydrofolate + Ammonia (R04125, EC 2.1.2.10). Catalysed by glycine cleavage system T protein (aminomethyltransferase): gcvT (C1X05_06400).
Step 3: Dihydrolipoylprotein => Lipoylprotein. Dihydrolipoylprotein + NAD+ <=> Lipoylprotein + NADH + H+ (R03815, EC 1.8.1.4). Catalysed by dihydrolipoyl dehydrogenase: lpdA.
Step 4: From the substrate of step 2: Glycine + Tetrahydrofolate => Ammonia + 5,10-Methylenetetrahydrofolate. Glycine + Tetrahydrofolate + NAD+ <=> 5,10-Methylenetetrahydrofolate + Ammonia + CO2 + NADH + H+ (R01221, EC 1.4.1.27). Catalysed by glycine cleavage system P protein (glycine dehydrogenase) subunit 1: C1X05_06405; glycine cleavage system P protein (glycine dehydrogenase) subunit 2: C1X05_06410; dihydrolipoyl dehydrogenase: lpdA; glycine cleavage system T protein (aminomethyltransferase): gcvT; glycine cleavage system H protein: gcvH (C1X05_13895).

Cysteine biosynthesis, serine => cysteine (module M00021, complete in this genome):
Step 1: L-Serine => O-Acetyl-L-serine. L-Serine + Acetyl-CoA <=> O-Acetyl-L-serine + CoA (R00586, EC 2.3.1.30). Catalysed by serine O-acetyltransferase: cysE (C1X05_01205).
Step 2: O-Acetyl-L-serine + Hydrogen sulfide => L-Cysteine. O-Acetyl-L-serine + Hydrogen sulfide <=> L-Cysteine + Acetate (R00897, EC 2.5.1.47). Catalysed by cysteine synthase: cysK (C1X05_00925), cysK (C1X05_11420).

Reductive pentose phosphate cycle (Calvin cycle) (module M00165, partly present):
Step 1: CO2 + D-Ribulose 1,5-bisphosphate => 3-Phospho-D-glycerate. Reaction R00024. No gene is listed for this step.
Step 2: 3-Phospho-D-glycerate <=> 3-Phospho-D-glyceroyl phosphate. Reaction R01512 (pgk), as in step 7 of module M00001.
Step 3: 3-Phospho-D-glyceroyl phosphate <=> D-Glyceraldehyde 3-phosphate. Reaction R01061 (gap, C1X05_04980), as in step 6 of module M00001. Alternatively: Reaction R01063 (C1X05_04980), as in step 6 of module M00001.
Step 4: D-Glyceraldehyde 3-phosphate <=> Glycerone phosphate. Reaction R01015 (C1X05_15255), as in step 5 of module M00001.
Step 5: D-Glyceraldehyde 3-phosphate + Glycerone phosphate <=> D-Fructose 1,6-bisphosphate. Reaction R01068 (fba), as in step 4 of module M00001.
Step 6: D-Fructose 1,6-bisphosphate => D-Fructose 6-phosphate. D-Fructose 1,6-bisphosphate + H2O <=> D-Fructose 6-phosphate + Orthophosphate (R00762, EC 3.1.3.11). Catalysed by fructose-1,6-bisphosphatase II: glpX (C1X05_16265).
Step 7: D-Fructose 6-phosphate + D-Glyceraldehyde 3-phosphate <=> D-Erythrose 4-phosphate + D-Xylulose 5-phosphate. Reaction R01067 (tkt), as in step 1 of module M00007.
Step 8: D-Erythrose 4-phosphate + Glycerone phosphate => Sedoheptulose 1,7-bisphosphate. Sedoheptulose 1,7-bisphosphate <=> Glycerone phosphate + D-Erythrose 4-phosphate (R01829, EC 4.1.2.13). Catalysed by fructose-bisphosphate aldolase, class II: fba.
Step 9: From the product of step 7: D-Erythrose 4-phosphate + D-Fructose 6-phosphate <=> Sedoheptulose 7-phosphate + D-Glyceraldehyde 3-phosphate. Reaction R08575 (fsa), as in step 2 of module M00007.
Step 10: From the product of step 8: Sedoheptulose 1,7-bisphosphate => Sedoheptulose 7-phosphate. Reaction R01845. No gene is listed for this step.
Step 11: Sedoheptulose 7-phosphate + D-Glyceraldehyde 3-phosphate <=> D-Ribose 5-phosphate + D-Xylulose 5-phosphate. Reaction R01641 (tkt), as in step 3 of module M00007.
Step 12: D-Ribose 5-phosphate <=> D-Ribulose 5-phosphate. Reaction R01056 (rpiB), as in step 5 of module M00007.
Step 13: From the product of step 11: D-Xylulose 5-phosphate <=> D-Ribulose 5-phosphate. Reaction R01529 (C1X05_10980), as in step 4 of module M00007.
Step 14: D-Ribulose 5-phosphate => D-Ribulose 1,5-bisphosphate. Reaction R01523. No gene is listed for this step.

Pentose phosphate pathway (Pentose phosphate cycle) (module M00004, partly present):
Step 1: beta-D-Glucose 6-phosphate => D-Glucono-1,5-lactone 6-phosphate. beta-D-Glucose 6-phosphate + NADP+ <=> D-Glucono-1,5-lactone 6-phosphate + NADPH + H+ (R02736, EC 1.1.1.363, 1.1.1.49). Catalysed by glucose-6-phosphate 1-dehydrogenase: C1X05_06360. Alternatively: beta-D-Glucose 6-phosphate + NAD+ <=> D-Glucono-1,5-lactone 6-phosphate + NADH + H+ (R10907, EC 1.1.1.363). Catalysed by glucose-6-phosphate 1-dehydrogenase: C1X05_06360.
Step 2: D-Glucono-1,5-lactone 6-phosphate => 6-Phospho-D-gluconate. Reaction R02035. No gene is listed for this step.
Step 3: 6-Phospho-D-gluconate => D-Ribulose 5-phosphate. 6-Phospho-D-gluconate + NADP+ <=> D-Ribulose 5-phosphate + CO2 + NADPH + H+ (R01528, EC 1.1.1.44). Catalysed by 6-phosphogluconate dehydrogenase: C1X05_08005, C1X05_14095. Alternatively: 6-Phospho-D-gluconate + NAD+ <=> D-Ribulose 5-phosphate + CO2 + NADH + H+ (R10221, EC 1.1.1.343). Catalysed by 6-phosphogluconate dehydrogenase: C1X05_08005, C1X05_14095.
Step 4: D-Ribulose 5-phosphate <=> D-Xylulose 5-phosphate. Reaction R01529 (C1X05_10980), as in step 4 of module M00007.
Step 5: From the product of step 3: D-Ribulose 5-phosphate <=> D-Ribose 5-phosphate. Reaction R01056 (rpiB), as in step 5 of module M00007.
Step 6: D-Ribose 5-phosphate + D-Xylulose 5-phosphate <=> Sedoheptulose 7-phosphate + D-Glyceraldehyde 3-phosphate. Reaction R01641 (tkt), as in step 3 of module M00007.
Step 7: Sedoheptulose 7-phosphate + D-Glyceraldehyde 3-phosphate <=> D-Erythrose 4-phosphate + D-Fructose 6-phosphate. Reaction R08575 (fsa), as in step 2 of module M00007.
Step 8: D-Erythrose 4-phosphate + D-Xylulose 5-phosphate <=> D-Fructose 6-phosphate + D-Glyceraldehyde 3-phosphate. Reaction R01067 (tkt), as in step 1 of module M00007.
Step 9: D-Fructose 6-phosphate <=> alpha-D-Glucose 6-phosphate. Reaction R13199 (C1X05_11100), as in step 2 of module M00001.
Step 10: alpha-D-Glucose 6-phosphate <=> beta-D-Glucose 6-phosphate (R02739, EC 5.3.1.9). Catalysed by glucose-6-phosphate isomerase: C1X05_11100.

Reductive citrate cycle (Arnon-Buchanan cycle) (module M00173, partly present):
Step 1: Acetyl-CoA <=> Pyruvate. 2 Reduced ferredoxin + Acetyl-CoA + CO2 + 2 H+ <=> 2 Oxidized ferredoxin + Pyruvate + CoA (R01196, EC 1.2.7.11). Catalysed by 2-oxoglutarate/2-oxoacid ferredoxin oxidoreductase subunit alpha: C1X05_09520; 2-oxoglutarate/2-oxoacid ferredoxin oxidoreductase subunit beta: C1X05_09515.
Step 2: Pyruvate => Phosphoenolpyruvate. ATP + Pyruvate + Orthophosphate <=> AMP + Phosphoenolpyruvate + Diphosphate (R00206, EC 2.7.9.1). Catalysed by pyruvate, orthophosphate dikinase: C1X05_11895.
Step 3: Phosphoenolpyruvate => Oxaloacetate. Reaction R00345. No gene is listed for this step.
- Alternative to steps 2-3: Pyruvate => Oxaloacetate. ATP + Pyruvate + HCO3- <=> ADP + Orthophosphate + Oxaloacetate (R00344, EC 6.4.1.1). Catalysed by pyruvate carboxylase: pyc (C1X05_09090).
Step 4: Oxaloacetate <=> (S)-Malate. Reaction R00342 (mdh), as in step 10 of module M00009.
Step 5: (S)-Malate <=> Fumarate. Reaction R01082 (C1X05_05425), as in step 9 of module M00009.
Step 6: Fumarate <=> Succinate. Reaction R02164 (C1X05_05405, C1X05_05410, C1X05_05400), as in step 8 of module M00009.
Step 7: Succinate <=> Succinyl-CoA. Reaction R00405 (C1X05_10335, C1X05_10340), as in step 7 of module M00009.
Step 8: Succinyl-CoA <=> 2-Oxoglutarate. Reaction R01197 (C1X05_09520, C1X05_09515), as in the alternative to steps 4-5 of module M00009.
Step 9: 2-Oxoglutarate <=> Isocitrate. Reaction R00267 (C1X05_04900), as in step 3 of module M00009.
Step 10: Isocitrate => cis-Aconitate. Reaction R01900 (acnA), as in step 2 of module M00009.
Step 11: cis-Aconitate => Citrate. Reaction R01325 (acnA), as in step 2 of module M00009.
Step 12: Citrate => (3S)-Citryl-CoA. Reaction R01322. No gene is listed for this step.
Step 13: (3S)-Citryl-CoA => Oxaloacetate + Acetyl-CoA. Reaction R00354. No gene is listed for this step.

Semi-phosphorylative Entner-Doudoroff pathway, gluconate => glycerate-3P (module M00308, partly present):
Step 1: D-Gluconic acid => 2-Dehydro-3-deoxy-D-gluconate. Reaction R01538. No gene is listed for this step.
Step 2: 2-Dehydro-3-deoxy-D-gluconate => 2-Dehydro-3-deoxy-6-phospho-D-gluconate. ATP + 2-Dehydro-3-deoxy-D-gluconate <=> ADP + 2-Dehydro-3-deoxy-6-phospho-D-gluconate (R01541, EC 2.7.1.45). Catalysed by 2-dehydro-3-deoxygluconokinase: C1X05_09375.
Step 3: 2-Dehydro-3-deoxy-6-phospho-D-gluconate <=> D-Glyceraldehyde 3-phosphate + Pyruvate (R05605, EC 4.1.2.14). Catalysed by 2-dehydro-3-deoxyphosphogluconate aldolase / (4S)-4-hydroxy-2-oxoglutarate aldolase: C1X05_09370.
Step 4: D-Glyceraldehyde 3-phosphate <=> 3-Phospho-D-glyceroyl phosphate. Reaction R01061 (gap, C1X05_04980), as in step 6 of module M00001. Alternatively: Reaction R01063 (C1X05_04980), as in step 6 of module M00001.
Step 5: 3-Phospho-D-glyceroyl phosphate <=> 3-Phospho-D-glycerate. Reaction R01512 (pgk), as in step 7 of module M00001.

Propanoyl-CoA metabolism, propanoyl-CoA => succinyl-CoA (module M00741, partly present):
Step 1: Propanoyl-CoA => (S)-Methylmalonyl-CoA. ATP + Propanoyl-CoA + HCO3- <=> ADP + Orthophosphate + (S)-Methylmalonyl-CoA (R01859, EC 6.4.1.3). Catalysed by propionyl-CoA carboxylase beta subunit: C1X05_06770.
Step 2: (S)-Methylmalonyl-CoA => (R)-Methylmalonyl-CoA. (R)-Methylmalonyl-CoA <=> (S)-Methylmalonyl-CoA (R02765, EC 5.1.99.1). Catalysed by methylmalonyl-CoA/ethylmalonyl-CoA epimerase: mce (C1X05_06765).
Step 3: (R)-Methylmalonyl-CoA <=> Succinyl-CoA (R00833, EC 5.4.99.2). Catalysed by methylmalonyl-CoA mutase, N-terminal domain: C1X05_06755; methylmalonyl-CoA mutase, C-terminal domain: C1X05_06760.

Further reactions:
- Acetyl-CoA => Malonyl-CoA. ATP + Acetyl-CoA + HCO3- <=> ADP + Orthophosphate + Malonyl-CoA (R00742, EC 6.4.1.2). Catalysed by acetyl-CoA carboxylase, biotin carboxylase subunit: accC (C1X05_06600), C1X05_11385; acetyl-CoA carboxylase carboxyl transferase subunit alpha: C1X05_04865; acetyl-CoA carboxylase carboxyl transferase subunit beta: C1X05_04860; acetyl-CoA carboxylase biotin carboxyl carrier protein: C1X05_06595, C1X05_11380.
- 3-Hydroxypropionyl-CoA => Propenoyl-CoA. 3-Hydroxypropionyl-CoA <=> Propenoyl-CoA + H2O (R03045, EC 4.2.1.116). Catalysed by 3-hydroxypropionyl-coenzyme A dehydratase: C1X05_11400.
- Crotonoyl-CoA <=> (S)-3-Hydroxybutanoyl-CoA. (S)-3-Hydroxybutanoyl-CoA <=> Crotonoyl-CoA + H2O (R03026, EC 4.2.1.150). Catalysed by short-chain-enoyl-CoA hydratase: C1X05_11370, C1X05_15840.
- (S)-3-Hydroxybutanoyl-CoA <=> Acetoacetyl-CoA. (S)-3-Hydroxybutanoyl-CoA + NAD+ <=> Acetoacetyl-CoA + NADH + H+ (R01975, EC 1.1.1.35). Catalysed by 3-hydroxyacyl-CoA dehydrogenase: C1X05_14215.
- Acetoacetyl-CoA <=> Acetyl-CoA. 2 Acetyl-CoA <=> CoA + Acetoacetyl-CoA (R00238, EC 2.3.1.9). Catalysed by acetyl-CoA C-acetyltransferase: C1X05_16370.
- (R)-3-Hydroxybutanoyl-CoA <=> Crotonoyl-CoA. (R)-3-Hydroxybutanoyl-CoA <=> Crotonoyl-CoA + H2O (R03027, EC 4.2.1.55). Catalysed by 3-hydroxybutyryl-CoA dehydratase: C1X05_04910.
- (2S)-Ethylmalonyl-CoA <=> (2R)-Ethylmalonyl-CoA (R09979, EC 5.1.99.1). Catalysed by methylmalonyl-CoA/ethylmalonyl-CoA epimerase: mce.
- Glycine => L-Serine. 5,10-Methylenetetrahydrofolate + Glycine + H2O <=> Tetrahydrofolate + L-Serine (R00945, EC 2.1.2.1). Catalysed by glycine hydroxymethyltransferase: C1X05_16190.
- (S)-Malate <=> Pyruvate. (S)-Malate + NAD+ <=> Pyruvate + CO2 + NADH + H+ (R00214, EC 1.1.1.38). Catalysed by malate dehydrogenase (oxaloacetate-decarboxylating): C1X05_04850, C1X05_16030.
- Acetate <=> Acetyl phosphate. ATP + Acetate <=> ADP + Acetyl phosphate (R00315, EC 2.7.2.1). Catalysed by acetate kinase: C1X05_08375.
- Acetate => Acetyl-CoA. ATP + Acetate + CoA <=> AMP + Diphosphate + Acetyl-CoA (R00235, EC 6.2.1.1). Catalysed by acetyl-CoA synthetase: C1X05_07875, C1X05_12735, C1X05_13110, C1X05_13680.
- 10-Formyltetrahydrofolate => 5,10-Methenyltetrahydrofolate. 5,10-Methenyltetrahydrofolate + H2O <=> 10-Formyltetrahydrofolate + H+ (R01655, EC 3.5.4.9). Catalysed by methylenetetrahydrofolate dehydrogenase (NADP+) / methenyltetrahydrofolate cyclohydrolase: C1X05_06615.
- 5,10-Methenyltetrahydrofolate => 5,10-Methylenetetrahydrofolate. 5,10-Methylenetetrahydrofolate + NADP+ <=> 5,10-Methenyltetrahydrofolate + NADPH (R01220, EC 1.5.1.5). Catalysed by methylenetetrahydrofolate dehydrogenase (NADP+) / methenyltetrahydrofolate cyclohydrolase: C1X05_06615.
- Propanoyl-CoA => Propenoyl-CoA. Electron-transferring flavoprotein + Propanoyl-CoA <=> Reduced electron-transferring flavoprotein + Propenoyl-CoA (R04432, EC 1.3.8.1). Catalysed by butyryl-CoA dehydrogenase: C1X05_16355.
- Oxaloacetate => Phosphoenolpyruvate. ATP + Oxaloacetate <=> ADP + Phosphoenolpyruvate + CO2 (R00341, EC 4.1.1.49). Catalysed by phosphoenolpyruvate carboxykinase (ATP): pckA (C1X05_13870).
- 3-Phospho-D-glycerate => 3-Phosphonooxypyruvate. 3-Phospho-D-glycerate + NAD+ <=> 3-Phosphonooxypyruvate + NADH + H+ (R01513, EC 1.1.1.95). Catalysed by D-3-phosphoglycerate dehydrogenase / 2-oxoglutarate reductase: C1X05_07305.
- D-Ribose 5-phosphate <=> 5-Phospho-alpha-D-ribose 1-diphosphate. ATP + D-Ribose 5-phosphate <=> AMP + 5-Phospho-alpha-D-ribose 1-diphosphate (R01049, EC 2.7.6.1). Catalysed by ribose-phosphate pyrophosphokinase: C1X05_00805.
- (Z)-But-2-ene-1,2,3-tricarboxylate <=> (2S,3R)-3-Hydroxybutane-1,2,3-tricarboxylate. (2S,3R)-3-Hydroxybutane-1,2,3-tricarboxylate <=> (Z)-But-2-ene-1,2,3-tricarboxylate + H2O (R04425, EC 4.2.1.99). Catalysed by aconitate hydratase A / 2-methylisocitrate dehydratase: acnA.
- Pyruvate => Acetyl-CoA. Pyruvate + CoA + NAD+ <=> Acetyl-CoA + CO2 + NADH + H+ (R00209, EC 1.2.1.104). Catalysed by pyruvate dehydrogenase E1 component subunit alpha: pdhA (C1X05_13840); pyruvate dehydrogenase E1 component subunit beta: C1X05_13835; dihydrolipoyl dehydrogenase: lpdA; pyruvate dehydrogenase E2 component (dihydrolipoyllysine-residue acetyltransferase): C1X05_13830.
- Crotonoyl-CoA => Butanoyl-CoA. Butanoyl-CoA + NAD+ <=> Crotonoyl-CoA + NADH + H+ (R01171, EC 1.3.1.44). Catalysed by enoyl-[acyl-carrier protein] reductase / trans-2-enoyl-CoA reductase (NAD+): C1X05_11410.
- Butanoyl-CoA => Crotonoyl-CoA. Butanoyl-CoA + FAD <=> FADH2 + Crotonoyl-CoA (R01175, EC 1.3.8.1). Catalysed by butyryl-CoA dehydrogenase: C1X05_16355.
- (S)-3-Hydroxybutanoyl-CoA <=> Acetoacetyl-CoA. (S)-3-Hydroxybutanoyl-CoA + NADP+ <=> Acetoacetyl-CoA + NADPH + H+ (R01976, EC 1.1.1.157). Catalysed by 3-hydroxybutyryl-CoA dehydrogenase: C1X05_03515, C1X05_03520, C1X05_08370, C1X05_16365.
- 2-Oxoglutarate => Succinyl-CoA. 2-Oxoglutarate + CoA + NAD+ <=> Succinyl-CoA + CO2 + NADH + H+ (R08549, EC 1.2.1.105). Catalysed by dihydrolipoyl dehydrogenase: lpdA.
- alpha-D-Glucose 6-phosphate <=> beta-D-Fructose 6-phosphate (R02740, EC 5.3.1.9). Catalysed by glucose-6-phosphate isomerase: C1X05_11100.
- L-Serine => Ammonia + Pyruvate. L-Serine <=> Pyruvate + Ammonia (R00220, EC 4.3.1.17, 4.3.1.19). Catalysed by L-serine dehydratase: sdaAA (C1X05_10935), sdaAB (C1X05_10940); threonine dehydratase: C1X05_10185.
- D-Gluconic acid => 6-Phospho-D-gluconate. ATP + D-Gluconic acid <=> ADP + 6-Phospho-D-gluconate (R01737, EC 2.7.1.12). Catalysed by gluconokinase: gntK (C1X05_07995).

Modules complete in this genome:
- Cysteine biosynthesis, serine => cysteine (M00021)
- Citrate cycle, first carbon oxidation, oxaloacetate => 2-oxoglutarate (M00010)
- Citrate cycle, second carbon oxidation, 2-oxoglutarate => oxaloacetate (M00011)
- Glyoxylate cycle (M00012)
- Glycolysis, core module involving three-carbon compounds (M00002)
- PRPP biosynthesis, ribose-5P => PRPP (M00005)
- Glycolysis (Embden-Meyerhof pathway), glucose => pyruvate (M00001)
- Pentose phosphate pathway, non-oxidative phase, fructose-6P => ribose-5P (M00007)
- Citrate cycle (TCA cycle, Krebs cycle) (M00009)
- Glycine cleavage system (M00621)
- Pyruvate oxidation, pyruvate => acetyl-CoA (M00307)
